AGORA2 Actinobacillus pleuropneumoniae serovar 3 str JL03: Fatty acid synthesis
Organism: Actinobacillus pleuropneumoniae serovar 3 str JL03
132 reactions and 11 genes.

1. 10-methyl-trans-undec-2-enoyl-ACPNAD+ oxidoreductase (A-specific), EC 1.3.1.9
   10-methyl-trans-undec-2-enoyl-ACP + H+ + NADH -> 10-methyl-undecanoyl-ACP + NAD+  (cytosol)
   Genes: APJL_RS03690

2. 10-methyl-undecanoyl-ACPmalonyl-[acyl-carrier-protein] C-acyltransferase (decarboxylating), EC 2.3.1.41
   10-methyl-undecanoyl-ACP + H+ + Malonyl-[acyl-carrier protein] -> 12-methyl-3-oxo-tridecanoyl-ACP + acyl carrier protein + CO2  (cytosol)
   Genes: APJL_RS07025 and unknown gene

3. 12-methyl-3-oxo-tridecanoyl-ACPNADP+ oxidoreductase, EC 1.1.1.100
   12-methyl-3-oxo-tridecanoyl-ACP + H+ + NADPH <-> 12-methyl-3-hydroxy-tridecanoyl-ACP + NADP+  (cytosol)
   Genes: APJL_RS10305

4. Fatty-acyl-ACP synthase (n-C14:0ACP), reversed
   acyl carrier protein + CO2 + H2O + Myristoyl-ACP (n-C14:0ACP) + 2 NADP+ -> Dodecanoyl-ACP (n-C12:0ACP) + 3 H+ + Malonyl-[acyl-carrier protein] + 2 NADPH  (cytosol)

5. 3-oxoacyl-[acyl-carrier-protein] synthase (n-C14:0), EC 2.3.1.41
   Dodecanoyl-ACP (n-C12:0ACP) + H+ + Malonyl-[acyl-carrier protein] -> 3-Oxotetradecanoyl-[acyl-carrier protein] + acyl carrier protein + CO2  (cytosol)
   Genes: (unknown gene and APJL_RS07025) or APJL_RS05270

6. 3-oxoacyl-[acyl-carrier-protein] reductase (n-C14:0), EC 1.1.1.100
   3-Oxotetradecanoyl-[acyl-carrier protein] + H+ + NADPH <-> (R)-3-Hydroxytetradecanoyl-[acyl-carrier protein] + NADP+  (cytosol)
   Genes: APJL_RS10305

7. 3-hydroxyacyl-[acyl-carrier-protein] dehydratase (n-C14:0), EC 4.2.1.59
   (R)-3-Hydroxytetradecanoyl-[acyl-carrier protein] -> H2O + trans-Tetradec-2-enoyl-[acyl-carrier protein]  (cytosol)

8. enoyl-[acyl-carrier-protein] reductase (NADH) (n-C14:0), EC 1.3.1.9
   H+ + NADH + trans-Tetradec-2-enoyl-[acyl-carrier protein] -> Myristoyl-ACP (n-C14:0ACP) + NAD+  (cytosol)
   Genes: APJL_RS03690

9. 3-oxoacyl-[acyl-carrier-protein] synthase (n-C16:0), EC 2.3.1.41
   H+ + Malonyl-[acyl-carrier protein] + Myristoyl-ACP (n-C14:0ACP) -> 3-Oxohexadecanoyl-[acyl-carrier protein] + acyl carrier protein + CO2  (cytosol)
   Genes: (APJL_RS07025 and unknown gene) or APJL_RS05270

10. 3-oxoacyl-[acyl-carrier-protein] reductase (n-C16:0), EC 1.1.1.100
   3-Oxohexadecanoyl-[acyl-carrier protein] + H+ + NADPH <-> R-3-hydroxypalmitoyl-[acyl-carrier protein] + NADP+  (cytosol)
   Genes: APJL_RS10305

11. 3-hydroxyacyl-[acyl-carrier-protein] dehydratase (n-C16:0), EC 4.2.1.59
   R-3-hydroxypalmitoyl-[acyl-carrier protein] -> H2O + trans-Hexadec-2-enoyl-[acyl-carrier protein]  (cytosol)

12. enoyl-[acyl-carrier-protein] reductase (NADH) (n-C16:0), EC 1.3.1.9
   H+ + NADH + trans-Hexadec-2-enoyl-[acyl-carrier protein] -> NAD+ + Palmitoyl-ACP (n-C16:0ACP)  (cytosol)
   Genes: APJL_RS03690

13. 3-oxoacyl-[acyl-carrier-protein] synthase (n-C18:0), EC 2.3.1.41
   H+ + Malonyl-[acyl-carrier protein] + Palmitoyl-ACP (n-C16:0ACP) -> 3-Oxooctadecanoyl-[acyl-carrier protein] + acyl carrier protein + CO2  (cytosol)
   Genes: unknown gene and APJL_RS07025

14. 3-oxoacyl-[acyl-carrier-protein] reductase (n-C18:0), EC 1.1.1.100
   3-Oxooctadecanoyl-[acyl-carrier protein] + H+ + NADPH <-> (R)-3-Hydroxyoctadecanoyl-[acyl-carrier protein] + NADP+  (cytosol)
   Genes: APJL_RS10305

15. 3-hydroxyacyl-[acyl-carrier-protein] dehydratase (n-C18:0), EC 4.2.1.59
   (R)-3-Hydroxyoctadecanoyl-[acyl-carrier protein] -> H2O + trans-octadec-2-enoyl-[acyl-carrier protein]  (cytosol)

16. enoyl-[acyl-carrier-protein] reductase (NADH) (n-C18:0), EC 1.3.1.9
   H+ + NADH + trans-octadec-2-enoyl-[acyl-carrier protein] -> NAD+ + Octadecanoyl-ACP (n-C18:0ACP)  (cytosol)
   Genes: APJL_RS03690

17. 3-oxoacyl-[acyl-carrier-protein] synthase (n-C10:0), EC 2.3.1.41
   H+ + Malonyl-[acyl-carrier protein] + Octanoyl-ACP (n-C8:0ACP) -> 3-Oxodecanoyl-[acyl-carrier protein] + acyl carrier protein + CO2  (cytosol)
   Genes: (APJL_RS07025 and unknown gene) or APJL_RS05270

18. 3-oxoacyl-[acyl-carrier-protein] reductase (n-C10:0), EC 1.1.1.100
   3-Oxodecanoyl-[acyl-carrier protein] + H+ + NADPH <-> (R)-3-Hydroxydecanoyl-[acyl-carrier protein] + NADP+  (cytosol)
   Genes: APJL_RS10305

19. 3-hydroxyacyl-[acyl-carrier-protein] dehydratase (n-C10:0), EC 4.2.1.59
   (R)-3-Hydroxydecanoyl-[acyl-carrier protein] -> H2O + trans-Dec-2-enoyl-[acyl-carrier protein]  (cytosol)

20. enoyl-[acyl-carrier-protein] reductase (NADH) (n-C10:0), EC 1.3.1.9
   H+ + NADH + trans-Dec-2-enoyl-[acyl-carrier protein] -> Decanoyl-ACP (n-C10:0ACP) + NAD+  (cytosol)
   Genes: APJL_RS03690

21. 3-oxoacyl-[acyl-carrier-protein] synthase (n-C12:0), EC 2.3.1.41
   Decanoyl-ACP (n-C10:0ACP) + H+ + Malonyl-[acyl-carrier protein] -> 3-Oxododecanoyl-[acyl-carrier protein] + acyl carrier protein + CO2  (cytosol)
   Genes: (APJL_RS07025 and unknown gene) or APJL_RS05270

22. 3-oxoacyl-[acyl-carrier-protein] reductase (n-C12:0), EC 1.1.1.100
   3-Oxododecanoyl-[acyl-carrier protein] + H+ + NADPH <-> (R)-3-Hydroxydodecanoyl-[acyl-carrier protein] + NADP+  (cytosol)
   Genes: APJL_RS10305

23. 3-hydroxyacyl-[acyl-carrier-protein] dehydratase (n-C12:0), EC 4.2.1.59
   (R)-3-Hydroxydodecanoyl-[acyl-carrier protein] -> H2O + trans-Dodec-2-enoyl-[acyl-carrier protein]  (cytosol)

24. enoyl-[acyl-carrier-protein] reductase (NADH) (n-C12:0), EC 1.3.1.9
   H+ + NADH + trans-Dodec-2-enoyl-[acyl-carrier protein] -> Dodecanoyl-ACP (n-C12:0ACP) + NAD+  (cytosol)
   Genes: APJL_RS03690

25. 10-methyl-dodecanoyl-ACPmalonyl-[acyl-carrier-protein] C-acyltransferase (decarboxylating), EC 2.3.1.41
   10-methyl-dodecanoyl-ACP + H+ + Malonyl-[acyl-carrier protein] -> 12-methyl-3-oxo-tetra-decanoyl-ACP + acyl carrier protein + CO2  (cytosol)
   Genes: unknown gene and APJL_RS07025

26. 12-methyl-3-oxo-tetra-decanoyl-ACPNADP+ oxidoreductase, EC 1.1.1.100
   12-methyl-3-oxo-tetra-decanoyl-ACP + H+ + NADPH <-> 12-methyl-3-hydroxy-tetra-decanoyl-ACP + NADP+  (cytosol)
   Genes: APJL_RS10305

27. 12-methyl-3-hydroxy-tetra-decanoyl-ACP hydro-lyase, EC 4.2.1.59
   12-methyl-3-hydroxy-tetra-decanoyl-ACP -> 12-methyl-trans-tetra-dec-2-enoyl-ACP + H2O  (cytosol)

28. 12-methyl-trans-tetra-dec-2-enoyl-ACPNAD+ oxidoreductase (A-specific), EC 1.3.1.9
   12-methyl-trans-tetra-dec-2-enoyl-ACP + H+ + NADH -> 12-methyl-tetra-decanoyl-ACP + NAD+  (cytosol)
   Genes: APJL_RS03690

29. 12-methyl-tetra-decanoyl-ACPmalonyl-[acyl-carrier-protein] C-acyltransferase (decarboxylating), EC 2.3.1.41
   12-methyl-tetra-decanoyl-ACP + H+ + Malonyl-[acyl-carrier protein] -> 14-methyl-3-oxo-hexa-decanoyl-ACP + acyl carrier protein + CO2  (cytosol)
   Genes: unknown gene and APJL_RS07025

30. 14-methyl-3-oxo-hexa-decanoyl-ACPNADP+ oxidoreductase, EC 1.1.1.100
   14-methyl-3-oxo-hexa-decanoyl-ACP + H+ + NADPH <-> 14-methyl-3-hydroxy-hexa-decanoyl-ACP + NADP+  (cytosol)
   Genes: APJL_RS10305

31. 14-methyl-3-hydroxy-hexa-decanoyl-ACP hydro-lyase, EC 4.2.1.59
   14-methyl-3-hydroxy-hexa-decanoyl-ACP -> 14-methyl-trans-hexa-dec-2-enoyl-ACP + H2O  (cytosol)

32. 14-methyl-trans-hexa-dec-2-enoyl-ACPNAD+ oxidoreductase (A-specific), EC 1.3.1.9
   14-methyl-trans-hexa-dec-2-enoyl-ACP + H+ + NADH -> 14-methyl-hexa-decanoyl-ACP + NAD+  (cytosol)
   Genes: APJL_RS03690

33. 11-methyl-dodecanoyl-ACPmalonyl-[acyl-carrier-protein] C-acyltransferase (decarboxylating), EC 2.3.1.41
   11-methyl-dodecanoyl-ACP + H+ + Malonyl-[acyl-carrier protein] -> 13-methyl-3-oxo-tetra-decanoyl-ACP + acyl carrier protein + CO2  (cytosol)
   Genes: unknown gene and APJL_RS07025

34. 13-methyl-3-oxo-tetra-decanoyl-ACPNADP+ oxidoreductase, EC 1.1.1.100
   13-methyl-3-oxo-tetra-decanoyl-ACP + H+ + NADPH <-> 13-methyl-3-hydroxy-tetra-decanoyl-ACP + NADP+  (cytosol)
   Genes: APJL_RS10305

35. 13-methyl-3-hydroxy-tetra-decanoyl-ACP hydro-lyase, EC 4.2.1.59
   13-methyl-3-hydroxy-tetra-decanoyl-ACP -> 13-methyl-trans-tetra-dec-2-enoyl-ACP + H2O  (cytosol)

36. 13-methyl-trans-tetra-dec-2-enoyl-ACPNAD+ oxidoreductase (A-specific), EC 1.3.1.9
   13-methyl-trans-tetra-dec-2-enoyl-ACP + H+ + NADH -> 13-methyl-tetra-decanoyl-ACP + NAD+  (cytosol)
   Genes: APJL_RS03690

37. 13-methyl-tetra-decanoyl-ACPmalonyl-[acyl-carrier-protein] C-acyltransferase (decarboxylating), EC 2.3.1.41
   13-methyl-tetra-decanoyl-ACP + H+ + Malonyl-[acyl-carrier protein] -> 15-methyl-3-oxo-hexa-decanoyl-ACP + acyl carrier protein + CO2  (cytosol)
   Genes: APJL_RS07025 and unknown gene

38. 15-methyl-3-oxo-hexa-decanoyl-ACPNADP+ oxidoreductase, EC 1.1.1.100
   15-methyl-3-oxo-hexa-decanoyl-ACP + H+ + NADPH <-> 15-methyl-3-hydroxy-hexa-decanoyl-ACP + NADP+  (cytosol)
   Genes: APJL_RS10305

39. 15-methyl-3-hydroxy-hexa-decanoyl-ACP hydro-lyase, EC 4.2.1.59
   15-methyl-3-hydroxy-hexa-decanoyl-ACP -> 15-methyl-trans-hexa-dec-2-enoyl-ACP + H2O  (cytosol)

40. 15-methyl-trans-hexa-dec-2-enoyl-ACPNAD+ oxidoreductase (A-specific), EC 1.3.1.9
   15-methyl-trans-hexa-dec-2-enoyl-ACP + H+ + NADH -> 15-methyl-hexa-decanoyl-ACP + NAD+  (cytosol)
   Genes: APJL_RS03690

41. 12-methyl-tridecanoyl-ACPmalonyl-[acyl-carrier-protein] C-acyltransferase (decarboxylating), EC 2.3.1.41
   12-methyl-tridecanoyl-ACP + H+ + Malonyl-[acyl-carrier protein] -> 14-methyl-3-oxo-pentadecanoyl-ACP + acyl carrier protein + CO2  (cytosol)
   Genes: APJL_RS07025 and unknown gene

42. 14-methyl-3-oxo-pentadecanoyl-ACPNADP+ oxidoreductase, EC 1.1.1.100
   14-methyl-3-oxo-pentadecanoyl-ACP + H+ + NADPH <-> 14-methyl-3-hydroxy-pentadecanoyl-ACP + NADP+  (cytosol)
   Genes: APJL_RS10305

43. 2-methylpropionyl-ACPmalonyl-[acyl-carrier-protein] C-acyltransferase (decarboxylating), EC 2.3.1.41
   2-methylpropionyl-ACP,isobutyryl-ACP + H+ + Malonyl-[acyl-carrier protein] -> 4-methyl-3-oxo-pentanoyl-ACP + acyl carrier protein + CO2  (cytosol)
   Genes: APJL_RS07025 and unknown gene

44. 4-methyl-3-oxo-pentanoyl-ACPNADP+ oxidoreductase, EC 1.1.1.100
   4-methyl-3-oxo-pentanoyl-ACP + H+ + NADPH <-> 4-methyl-3-hydroxy-pentanoyl-ACP + NADP+  (cytosol)
   Genes: APJL_RS10305

45. 3-methylbutanoyl-ACPmalonyl-[acyl-carrier-protein] C-acyltransferase (decarboxylating), EC 2.3.1.41
   3-methylbutanoyl-ACP,isovaleryl-ACP + H+ + Malonyl-[acyl-carrier protein] -> 5-methyl-3-oxo-hexanoyl-ACP + acyl carrier protein + CO2  (cytosol)
   Genes: APJL_RS07025 and unknown gene

46. 5-methyl-3-oxo-hexanoyl-ACPNADP+ oxidoreductase, EC 1.1.1.100
   5-methyl-3-oxo-hexanoyl-ACP + H+ + NADPH <-> 5-methyl-3-hydroxy-hexanoyl-ACP + NADP+  (cytosol)
   Genes: APJL_RS10305

47. 5-methyl-3-hydroxy-hexanoyl-ACP hydro-lyase, EC 4.2.1.59
   5-methyl-3-hydroxy-hexanoyl-ACP -> 5-methyl-trans-hex-2-enoyl-ACP + H2O  (cytosol)

48. 5-methyl-trans-hex-2-enoyl-ACPNAD+ oxidoreductase (A-specific), EC 1.3.1.9
   5-methyl-trans-hex-2-enoyl-ACP + H+ + NADH -> 5-methyl-hexanoyl-ACP + NAD+  (cytosol)
   Genes: APJL_RS03690

49. 5-methyl-hexanoyl-ACPmalonyl-[acyl-carrier-protein] C-acyltransferase (decarboxylating), EC 2.3.1.41
   5-methyl-hexanoyl-ACP + H+ + Malonyl-[acyl-carrier protein] -> 7-methyl-3-oxo-octanoyl-ACP + acyl carrier protein + CO2  (cytosol)
   Genes: APJL_RS07025 and unknown gene

50. 7-methyl-3-oxo-octanoyl-ACPNADP+ oxidoreductase, EC 1.1.1.100
   7-methyl-3-oxo-octanoyl-ACP + H+ + NADPH <-> 7-methyl-3-hydroxy-octanoyl-ACP + NADP+  (cytosol)
   Genes: APJL_RS10305

51. 7-methyl-3-hydroxy-octanoyl-ACP hydro-lyase, EC 4.2.1.59
   7-methyl-3-hydroxy-octanoyl-ACP -> 7-methyl-trans-oct-2-enoyl-ACP + H2O  (cytosol)

52. 7-methyl-trans-oct-2-enoyl-ACPNAD+ oxidoreductase (A-specific), EC 1.3.1.9
   7-methyl-trans-oct-2-enoyl-ACP + H+ + NADH -> 7-methyl-octanoyl-ACP + NAD+  (cytosol)
   Genes: APJL_RS03690

53. 7-methyl-octanoyl-ACPmalonyl-[acyl-carrier-protein] C-acyltransferase (decarboxylating), EC 2.3.1.41
   7-methyl-octanoyl-ACP + H+ + Malonyl-[acyl-carrier protein] -> 9-methyl-3-oxo-decanoyl-ACP + acyl carrier protein + CO2  (cytosol)
   Genes: APJL_RS07025 and unknown gene

54. 9-methyl-3-oxo-decanoyl-ACPNADP+ oxidoreductase, EC 1.1.1.100
   9-methyl-3-oxo-decanoyl-ACP + H+ + NADPH <-> 9-methyl-3-hydroxy-decanoyl-ACP + NADP+  (cytosol)
   Genes: APJL_RS10305

55. 9-methyl-3-hydroxy-decanoyl-ACP hydro-lyase, EC 4.2.1.59
   9-methyl-3-hydroxy-decanoyl-ACP -> 9-methyl-trans-dec-2-enoyl-ACP + H2O  (cytosol)

56. 9-methyl-trans-dec-2-enoyl-ACPNAD+ oxidoreductase (A-specific), EC 1.3.1.9
   9-methyl-trans-dec-2-enoyl-ACP + H+ + NADH -> 9-methyl-decanoyl-ACP + NAD+  (cytosol)
   Genes: APJL_RS03690

57. 9-methyl-decanoyl-ACPmalonyl-[acyl-carrier-protein] C-acyltransferase (decarboxylating), EC 2.3.1.41
   9-methyl-decanoyl-ACP + H+ + Malonyl-[acyl-carrier protein] -> 11-methyl-3-oxo-dodecanoyl-ACP + acyl carrier protein + CO2  (cytosol)
   Genes: unknown gene and APJL_RS07025

58. 11-methyl-3-oxo-dodecanoyl-ACPNADP+ oxidoreductase, EC 1.1.1.100
   11-methyl-3-oxo-dodecanoyl-ACP + H+ + NADPH <-> 11-methyl-3-hydroxy-dodecanoyl-ACP + NADP+  (cytosol)
   Genes: APJL_RS10305

59. 11-methyl-3-hydroxy-dodecanoyl-ACP hydro-lyase, EC 4.2.1.59
   11-methyl-3-hydroxy-dodecanoyl-ACP -> 11-methyl-trans-dodec-2-enoyl-ACP + H2O  (cytosol)

60. 11-methyl-trans-dodec-2-enoyl-ACPNAD+ oxidoreductase (A-specific), EC 1.3.1.9
   11-methyl-trans-dodec-2-enoyl-ACP + H+ + NADH -> 11-methyl-dodecanoyl-ACP + NAD+  (cytosol)
   Genes: APJL_RS03690

61. 4-methyl-3-oxo-hexanoyl-ACPmalonyl-[acyl-carrier-protein] C-acyltransferase (decarboxylating), EC 2.3.1.41
   2-methylbutanoyl-ACP,2-methylbutyryl-ACP + H+ + Malonyl-[acyl-carrier protein] -> 4-methyl-3-oxo-hexanoyl-ACP + acyl carrier protein + CO2  (cytosol)
   Genes: unknown gene and APJL_RS07025

62. 4-methyl-3-oxo-hexanoyl-ACPNADP+ oxidoreductase, EC 1.1.1.100
   4-methyl-3-oxo-hexanoyl-ACP + H+ + NADPH <-> 4-methyl-3-hydroxy-hexanoyl-ACP + NADP+  (cytosol)
   Genes: APJL_RS10305

63. 4-methyl-3-hydroxy-hexanoyl-ACP hydro-lyase, EC 4.2.1.59
   4-methyl-3-hydroxy-hexanoyl-ACP -> 4-methyl-trans-hex-2-enoyl-ACP + H2O  (cytosol)

64. 4-methyl-trans-hex-2-enoyl-ACPNAD+ oxidoreductase (A-specific), EC 1.3.1.9
   4-methyl-trans-hex-2-enoyl-ACP + H+ + NADH -> 4-methyl-hexanoyl-ACP + NAD+  (cytosol)
   Genes: APJL_RS03690

65. 4-methyl-hexanoyl-ACPmalonyl-[acyl-carrier-protein] C-acyltransferase (decarboxylating), EC 2.3.1.41
   4-methyl-hexanoyl-ACP + H+ + Malonyl-[acyl-carrier protein] -> 6-methyl-3-oxo-octanoyl-ACP + acyl carrier protein + CO2  (cytosol)
   Genes: unknown gene and APJL_RS07025

66. 6-methyl-3-oxo-octanoyl-ACPNADP+ oxidoreductase, EC 1.1.1.100
   6-methyl-3-oxo-octanoyl-ACP + H+ + NADPH <-> 6-methyl-3-hydroxy-octanoyl-ACP + NADP+  (cytosol)
   Genes: APJL_RS10305

67. 6-methyl-3-hydroxy-octanoyl-ACP hydro-lyase, EC 4.2.1.59
   6-methyl-3-hydroxy-octanoyl-ACP -> 6-methyl-trans-oct-2-enoyl-ACP + H2O  (cytosol)

68. 6-methyl-trans-oct-2-enoyl-ACPNAD+ oxidoreductase (A-specific), EC 1.3.1.9
   6-methyl-trans-oct-2-enoyl-ACP + H+ + NADH -> 6-methyl-octanoyl-ACP + NAD+  (cytosol)
   Genes: APJL_RS03690

69. 6-methyl-octanoyl-ACPmalonyl-[acyl-carrier-protein] C-acyltransferase (decarboxylating), EC 2.3.1.41
   6-methyl-octanoyl-ACP + H+ + Malonyl-[acyl-carrier protein] -> 8-methyl-3-oxo-decanoyl-ACP + acyl carrier protein + CO2  (cytosol)
   Genes: APJL_RS07025 and unknown gene

70. 8-methyl-3-oxo-decanoyl-ACPNADP+ oxidoreductase, EC 1.1.1.100
   8-methyl-3-oxo-decanoyl-ACP + H+ + NADPH <-> 8-methyl-3-hydroxy-decanoyl-ACP + NADP+  (cytosol)
   Genes: APJL_RS10305

71. 8-methyl-3-hydroxy-decanoyl-ACP hydro-lyase, EC 4.2.1.59
   8-methyl-3-hydroxy-decanoyl-ACP -> 8-methyl-trans-dec-2-enoyl-ACP + H2O  (cytosol)

72. 8-methyl-trans-dec-2-enoyl-ACPNAD+ oxidoreductase (A-specific), EC 1.3.1.9
   8-methyl-trans-dec-2-enoyl-ACP + H+ + NADH -> 8-methyl-decanoyl-ACP + NAD+  (cytosol)
   Genes: APJL_RS03690

73. 8-methyl-decanoyl-ACPmalonyl-[acyl-carrier-protein] C-acyltransferase (decarboxylating), EC 2.3.1.41
   8-methyl-decanoyl-ACP + H+ + Malonyl-[acyl-carrier protein] -> 10-methyl-3-oxo-dodecanoyl-ACP + acyl carrier protein + CO2  (cytosol)
   Genes: unknown gene and APJL_RS07025

74. 10-methyl-3-oxo-dodecanoyl-ACPNADP+ oxidoreductase, EC 1.1.1.100
   10-methyl-3-oxo-dodecanoyl-ACP + H+ + NADPH <-> 10-methyl-3-hydroxy-dodecanoyl-ACP + NADP+  (cytosol)
   Genes: APJL_RS10305

75. 10-methyl-3-hydroxy-dodecanoyl-ACP hydro-lyase, EC 4.2.1.59
   10-methyl-3-hydroxy-dodecanoyl-ACP -> 10-methyl-trans-dodec-2-enoyl-ACP + H2O  (cytosol)

76. 10-methyl-trans-dodec-2-enoyl-ACPNAD+ oxidoreductase (A-specific), EC 1.3.1.9
   10-methyl-trans-dodec-2-enoyl-ACP + H+ + NADH -> 10-methyl-dodecanoyl-ACP + NAD+  (cytosol)
   Genes: APJL_RS03690

77. 4-methyl-pentanoyl-ACPmalonyl-[acyl-carrier-protein] C-acyltransferase (decarboxylating), EC 2.3.1.41
   4-methyl-pentanoyl-ACP + H+ + Malonyl-[acyl-carrier protein] -> 6-methyl-3-oxo-heptanoyl-ACP + acyl carrier protein + CO2  (cytosol)
   Genes: unknown gene and APJL_RS07025

78. 6-methyl-3-oxo-heptanoyl-ACPNADP+ oxidoreductase, EC 1.1.1.100
   6-methyl-3-oxo-heptanoyl-ACP + H+ + NADPH <-> 6-methyl-3-hydroxy-heptanoyl-ACP + NADP+  (cytosol)
   Genes: APJL_RS10305

79. 3-oxoacyl-[acyl-carrier-protein] synthase (n-C6:0), EC 2.3.1.41
   Butyryl-ACP (n-C4:0ACP) + H+ + Malonyl-[acyl-carrier protein] -> 3-Oxohexanoyl-[acyl-carrier protein] + acyl carrier protein + CO2  (cytosol)
   Genes: (APJL_RS07025 and unknown gene) or APJL_RS05270

80. 3-oxoacyl-[acyl-carrier-protein] reductase (n-C6:0), EC 1.1.1.100
   3-Oxohexanoyl-[acyl-carrier protein] + H+ + NADPH <-> (R)-3-Hydroxyhexanoyl-[acyl-carrier protein] + NADP+  (cytosol)
   Genes: APJL_RS10305

81. 3-hydroxyacyl-[acyl-carrier-protein] dehydratase (n-C6:0), EC 4.2.1.59
   (R)-3-Hydroxyhexanoyl-[acyl-carrier protein] -> H2O + trans-Hex-2-enoyl-[acyl-carrier protein]  (cytosol)

82. enoyl-[acyl-carrier-protein] reductase (NADH) (n-C6:0), EC 1.3.1.9
   H+ + NADH + trans-Hex-2-enoyl-[acyl-carrier protein] -> Hexanoyl-ACP (n-C6:0ACP) + NAD+  (cytosol)
   Genes: APJL_RS03690

83. 3-oxoacyl-[acyl-carrier-protein] synthase (n-C8:0), EC 2.3.1.41
   H+ + Hexanoyl-ACP (n-C6:0ACP) + Malonyl-[acyl-carrier protein] -> 3-Oxooctanoyl-[acyl-carrier protein] + acyl carrier protein + CO2  (cytosol)
   Genes: (APJL_RS07025 and unknown gene) or APJL_RS05270

84. 3-oxoacyl-[acyl-carrier-protein] reductase (n-C8:0), EC 1.1.1.100
   3-Oxooctanoyl-[acyl-carrier protein] + H+ + NADPH <-> (R)-3-Hydroxyoctanoyl-[acyl-carrier protein] + NADP+  (cytosol)
   Genes: APJL_RS10305

85. 3-hydroxyacyl-[acyl-carrier-protein] dehydratase (n-C8:0), EC 4.2.1.59
   (R)-3-Hydroxyoctanoyl-[acyl-carrier protein] -> H2O + trans-Oct-2-enoyl-[acyl-carrier protein]  (cytosol)

86. enoyl-[acyl-carrier-protein] reductase (NADH) (n-C8:0), EC 1.3.1.9
   H+ + NADH + trans-Oct-2-enoyl-[acyl-carrier protein] -> NAD+ + Octanoyl-ACP (n-C8:0ACP)  (cytosol)
   Genes: APJL_RS03690

87. 6-methyl-heptanoyl-ACPmalonyl-[acyl-carrier-protein] C-acyltransferase (decarboxylating), EC 2.3.1.41
   6-methyl-heptanoyl-ACP + H+ + Malonyl-[acyl-carrier protein] -> 8-methyl-3-oxo-nonanoyl-ACP + acyl carrier protein + CO2  (cytosol)
   Genes: unknown gene and APJL_RS07025

88. 8-methyl-3-oxo-nonanoyl-ACPNADP+ oxidoreductase, EC 1.1.1.100
   8-methyl-3-oxo-nonanoyl-ACP + H+ + NADPH <-> 8-methyl-3-hydroxy-nonanoyl-ACP + NADP+  (cytosol)
   Genes: APJL_RS10305

89. 8-methyl-nonanoyl-ACPmalonyl-[acyl-carrier-protein] C-acyltransferase (decarboxylating), EC 2.3.1.41
   8-methyl-nonanoyl-ACP + H+ + Malonyl-[acyl-carrier protein] -> 10-methyl-3-oxo-undecanoyl-ACP + acyl carrier protein + CO2  (cytosol)
   Genes: APJL_RS07025 and unknown gene

90. 10-methyl-3-oxo-undecanoyl-ACPNADP+ oxidoreductase, EC 1.1.1.100
   10-methyl-3-oxo-undecanoyl-ACP + H+ + NADPH <-> 10-methyl-3-hydroxy-undecanoyl-ACP + NADP+  (cytosol)
   Genes: APJL_RS10305

91. beta-ketoacyl-ACP synthase, EC 2.3.1.41
   Acetyl-ACP + H+ + Malonyl-[acyl-carrier protein] -> acyl carrier protein + Acetoacetyl-ACP + CO2  (cytosol)
   Genes: (unknown gene and APJL_RS07025) or APJL_RS05270

92. 3-oxoacyl-[acyl-carrier-protein] reductase (n-C4:0), EC 1.1.1.100
   Acetoacetyl-ACP + H+ + NADPH <-> (3R)-3-Hydroxyacyl-[acyl-carrier protein] + NADP+  (cytosol)
   Genes: APJL_RS10305

93. 3-hydroxyacyl-[acyl-carrier-protein] dehydratase (n-C4:0), EC 4.2.1.59
   (3R)-3-Hydroxyacyl-[acyl-carrier protein] -> But-2-enoyl-[acyl-carrier protein] + H2O  (cytosol)

94. enoyl-[acyl-carrier-protein] reductase (NADH) (n-C4:0), EC 1.3.1.9
   But-2-enoyl-[acyl-carrier protein] + H+ + NADH -> Butyryl-ACP (n-C4:0ACP) + NAD+  (cytosol)
   Genes: APJL_RS03690

95. 12-methyl-trans-tridec-2-enoyl-ACPNAD+ oxidoreductase (A-specific), EC 1.3.1.9
   12-methyl-trans-tridec-2-enoyl-ACP + H+ + NADH -> 12-methyl-tridecanoyl-ACP + NAD+  (cytosol)
   Genes: APJL_RS03690

96. 14-methyl-trans-pentadec-2-enoyl-ACPNAD+ oxidoreductase (A-specific), EC 1.3.1.9
   14-methyl-trans-pentadec-2-enoyl-ACP + H+ + NADH -> 14-methyl-pentadecanoyl-ACP + NAD+  (cytosol)
   Genes: APJL_RS03690

97. 4-methyl-trans-pent-2-enoyl-ACPNAD+ oxidoreductase (A-specific), EC 1.3.1.9
   4-methyl-trans-pent-2-enoyl-ACP + H+ + NADH -> 4-methyl-pentanoyl-ACP + NAD+  (cytosol)
   Genes: APJL_RS03690

98. 6-methyl-trans-hept-2-enoyl-ACPNAD+ oxidoreductase (A-specific), EC 1.3.1.9
   6-methyl-trans-hept-2-enoyl-ACP + H+ + NADH -> 6-methyl-heptanoyl-ACP + NAD+  (cytosol)
   Genes: APJL_RS03690

99. 8-methyl-trans-non-2-enoyl-ACPNAD+ oxidoreductase (A-specific), EC 1.3.1.9
   8-methyl-trans-non-2-enoyl-ACP + H+ + NADH -> 8-methyl-nonanoyl-ACP + NAD+  (cytosol)
   Genes: APJL_RS03690

100. 3-hydroxyacyl-CoA dehydratase (3-hydroxyisobutyryl-CoA), EC 4.2.1.17
   2-Methylprop-2-enoyl-CoA + H2O -> (S)-3-Hydroxyisobutyryl-CoA  (cytosol)
   Genes: APJL_RS04410

101. 2-Methylprop-2-enoyl-CoA (2-Methylbut-2-enoyl-CoA), EC 4.2.1.17
   2-methylcrotonoyl-CoA(4-) + H2O <-> (2S,3S)-3-hydroxy-2-methylbutanoyl-CoA(4-)  (cytosol)
   Genes: APJL_RS04410

102. 3-hydroxyacyl-CoA dehydrogenase (2-Methylacetoacetyl-CoA), EC 1.1.1.35
   (2S,3S)-3-hydroxy-2-methylbutanoyl-CoA(4-) + NAD+ <-> 2-methylacetoacetyl-CoA(4-) + H+ + NADH  (cytosol)
   Genes: (unknown gene and APJL_RS04410) or APJL_RS04410

103. Fatty-Acid- Coenzyme A Ligase (Tetradecanoate), EC 6.2.1.3
   ATP + CoA + tetradecanoate (n-C14:0) -> AMP + Diphosphate + Tetradecanoyl-CoA (n-C14:0CoA)  (cytosol)
   Genes: APJL_RS07230 or APJL_RS02075 or WP_012263224.1 or WP_005600502.1

104. C160 Fatty Acid Activation, EC 6.2.1.3
   ATP + CoA + Hexadecanoate (n-C16:0) -> AMP + Palmitoyl-CoA (n-C16:0CoA) + Diphosphate  (cytosol)
   Genes: WP_012263224.1 or APJL_RS02075 or WP_005600502.1 or APJL_RS07230

105. Fatty-Acid- Coenzyme A Ligase (Hexadecenoate)
   ATP + CoA + Hexadecenoate (n-C16:1) <-> AMP + Hexadecenoyl-CoA (n-C16:1CoA) + Diphosphate  (cytosol)
   Genes: APJL_RS07230 or WP_005600502.1 or APJL_RS02075 or WP_012263224.1

106. C180 Fatty Acid Activation, EC 6.2.1.3
   ATP + CoA + octadecanoate (n-C18:0) -> AMP + Diphosphate + Stearoyl-CoA (n-C18:0CoA)  (cytosol)
   Genes: APJL_RS02075 or WP_012263224.1 or WP_005600502.1 or APJL_RS07230

107. C181 Fatty Acid Activation, EC 6.2.1.3
   ATP + CoA + octadecenoate (n-C18:1) -> AMP + Octadecenoyl-CoA (n-C18:1CoA) + Diphosphate  (cytosol)
   Genes: APJL_RS02075 or WP_012263224.1 or WP_005600502.1 or APJL_RS07230

108. fatty-acid--CoA ligase (ANTEISO15), EC 6.2.1.3
   ATP + CoA + Fatty acid (Anteiso-C15:0) <-> fa4coa,Anteiso-C15:0 CoA Anteisopentadecanoyl-CoA + AMP + Diphosphate  (cytosol)
   Genes: APJL_RS07230 or WP_005600502.1 or APJL_RS02075 or WP_012263224.1

109. fatty-acid--CoA ligase (ANTEISO17), EC 6.2.1.3
   ATP + CoA + Fatty acid (Anteiso-C17:0) <-> fa12coa,Anteiso-C17:0 CoA Anteisoheptadecanoyl-CoA + AMP + Diphosphate  (cytosol)
   Genes: APJL_RS02075 or WP_012263224.1 or WP_005600502.1 or APJL_RS07230

110. fatty-acid--CoA ligase (ISO14), EC 6.2.1.3
   ATP + CoA + Fatty acid (Iso-C14:0) <-> AMP + fa1coa,Iso-C14:0 CoA Isotetradecanoyl-CoA + Diphosphate  (cytosol)
   Genes: WP_005600502.1 or WP_012263224.1 or APJL_RS02075 or APJL_RS07230

111. fatty-acid--CoA ligase (ISO15), EC 6.2.1.3
   ATP + CoA + Fatty acid (Iso-C15:0) <-> AMP + fa3coa,Iso-C15:0 CoA Isopentadecanoyl-CoA + Diphosphate  (cytosol)
   Genes: WP_005600502.1 or WP_012263224.1 or APJL_RS02075 or APJL_RS07230

112. fatty-acid--CoA ligase (ISO16), EC 6.2.1.3
   ATP + CoA + Fatty acid (iso-C16:0) <-> AMP + fa6coa,Iso-C16:0 CoA Isohexadecanoyl-CoA + Diphosphate  (cytosol)
   Genes: APJL_RS07230 or WP_012263224.1 or APJL_RS02075 or WP_005600502.1

113. fatty-acid--CoA ligase (ISO17), EC 6.2.1.3
   ATP + CoA + Fatty acid (Iso-C17:0) <-> AMP + fa11coa, Iso-C17:0 CoA Isoheptadecanoyl-CoA + Diphosphate  (cytosol)
   Genes: APJL_RS07230 or WP_005600502.1 or WP_012263224.1 or APJL_RS02075

114. 3-hydroxyacyl-CoA dehydrogenase (acetoacetyl-CoA), EC 1.1.1.35
   Acetoacetyl-CoA + H+ + NADH <-> (S)-3-hydroxybutanoyl-CoA(4-) + NAD+  (cytosol)
   Genes: (APJL_RS04410 and unknown gene) or APJL_RS04410

115. 3-hydroxyacyl-CoA dehydratase (3-hydroxybutanoyl-CoA), EC 4.2.1.17
   (S)-3-hydroxybutanoyl-CoA(4-) <-> crotonoyl-CoA(4-) + H2O  (cytosol)
   Genes: APJL_RS04410

116. 3-hydroxyacyl-CoA dehydrogenase (3-oxohexanoyl-CoA), EC 1.1.1.35
   3-Oxohexanoyl-CoA + H+ + NADH <-> (S)-3-Hydroxyhexanoyl-CoA + NAD+  (cytosol)
   Genes: (unknown gene and APJL_RS04410) or APJL_RS04410

117. 3-hydroxyacyl-CoA dehydrogenase (3-oxooctanoyl-CoA), EC 1.1.1.35
   3-Oxooctanoyl-CoA + H+ + NADH <-> (S)-3-Hydroxyoctanoyl-CoA + NAD+  (cytosol)
   Genes: (unknown gene and APJL_RS04410) or APJL_RS04410

118. 3-hydroxyacyl-CoA dehydratase (3-hydroxyoctanoyl-CoA), EC 4.2.1.17
   (S)-3-Hydroxyoctanoyl-CoA <-> H2O + trans-Oct-2-enoyl-CoA  (cytosol)
   Genes: APJL_RS04410

119. 3-hydroxyacyl-CoA dehydrogenase (3-oxodecanoyl-CoA), EC 1.1.1.35
   3-Oxodecanoyl-CoA + H+ + NADH <-> (S)-3-Hydroxydecanoyl-CoA + NAD+  (cytosol)
   Genes: (APJL_RS04410 and unknown gene) or APJL_RS04410

120. 3-hydroxyacyl-CoA dehydratase (3-hydroxydecanoyl-CoA), EC 4.2.1.17
   (S)-3-Hydroxydecanoyl-CoA <-> trans-Dec-2-enoyl-CoA + H2O  (cytosol)
   Genes: APJL_RS04410

121. 3-hydroxyacyl-CoA dehydrogenase (3-oxododecanoyl-CoA), EC 1.1.1.35
   3-Oxododecanoyl-CoA + H+ + NADH <-> (S)-3-Hydroxydodecanoyl-CoA + NAD+  (cytosol)
   Genes: (APJL_RS04410 and unknown gene) or APJL_RS04410

122. 3-hydroxyacyl-CoA dehydratase (3-hydroxydodecanoyl-CoA), EC 4.2.1.17
   (S)-3-Hydroxydodecanoyl-CoA <-> trans-Dodec-2-enoyl-CoA + H2O  (cytosol)
   Genes: APJL_RS04410

123. 3-hydroxyacyl-CoA dehydrogenase (3-oxotetradecanoyl-CoA), EC 1.1.1.35
   3-Oxotetradecanoyl-CoA + H+ + NADH <-> (S)-3-Hydroxytetradecanoyl-CoA + NAD+  (cytosol)
   Genes: (unknown gene and APJL_RS04410) or APJL_RS04410

124. 3-hydroxyacyl-CoA dehydratase (3-hydroxytetradecanoyl-CoA), EC 4.2.1.17
   (S)-3-Hydroxytetradecanoyl-CoA <-> H2O + trans-Tetradec-2-enoyl-CoA  (cytosol)
   Genes: APJL_RS04410

125. 3-hydroxyacyl-CoA dehydrogenase (3-oxohexadecanoyl-CoA), EC 1.1.1.35
   3-oxopalmitoyl-CoA(4-) + H+ + NADH <-> (S)-3-Hydroxyhexadecanoyl-CoA + NAD+  (cytosol)
   Genes: (APJL_RS04410 and unknown gene) or APJL_RS04410

126. 3-hydroxyacyl-CoA dehydratase (3-hydroxyhexadecanoyl-CoA), EC 4.2.1.17
   (S)-3-Hydroxyhexadecanoyl-CoA <-> H2O + trans-Hexadec-2-enoyl-CoA  (cytosol)
   Genes: APJL_RS04410

127. 3-hydroxyadipyl-CoA dehydrogenase (NADH), EC 1.1.1.35
   (3S)-3-Hydroxyadipyl-CoA + NAD+ -> H+ + NADH + 3-Oxoadipyl-CoA  (cytosol)
   Genes: (APJL_RS04410 and unknown gene) or APJL_RS04410

128. Palmitoyl Coenzyme A Hydrolase
   docosanoylcoa + H2O <-> CoA + Behenic acid + H+  (cytosol)
   Genes: WP_005601712.1 or APJL_RS06000

129. Palmitoyl Coenzyme A Hydrolase, EC 3.1.2.2
   H2O + tetracosanoyl-CoA (n-C24:0CoA) <-> CoA + H+ + lignocerate  (cytosol)
   Genes: WP_005601712.1 or APJL_RS06000

130. RE3237
   H2O + nervonyl coenzyme A <-> CoA + H+ + nervonate  (cytosol)
   Genes: APJL_RS06000 or WP_005601712.1

131. RE3238
   11-cis-eicosenoyl-CoA + H2O <-> Eicosenoic acid + CoA + H+  (cytosol)
   Genes: WP_005601712.1 or APJL_RS06000

132. RE3239
   cis-13-docosenoyl-CoA + H2O <-> CoA + docosenoic acid (C22:1) + H+  (cytosol)
   Genes: APJL_RS06000 or WP_005601712.1